mannoseaerobicNH4 (SBRG/MetPath): Alanine and Aspartate Metabolism
Organism: Escherichia coli str. K-12 substr. MG1655
9 reactions and 12 genes.

1. Alanine racemase, EC 5.1.1.1
   L-Alanine <=> D-Alanine  (cytosol)
   Genes: dadX [b1190] or alr [b4053]

2. D-Amino acid dehydrogenase, EC 1.4.99.1
   D-Alanine + Flavin adenine dinucleotide oxidized + H2O => Flavin adenine dinucleotide reduced + Ammonium + Pyruvate  (cytosol)
   Genes: dadA [b1189]

3. L-alanine transaminase, EC 2.6.1.2
   2-Oxoglutarate + L-Alanine <=> L-Glutamate + Pyruvate  (cytosol)
   Genes: alaA [b2290] or alaC [b2379]

4. Aspartate transaminase, EC 2.6.1.1
   2-Oxoglutarate + L-Aspartate <=> L-Glutamate + Oxaloacetate  (cytosol)
   Genes: aspC [b0928]

5. L-asparaginase, EC 3.5.1.1, 3.5.1.38, 3.5.5.4
   L-Asparagine + H2O => L-Aspartate + Ammonium  (periplasm)
   Genes: ansB [b2957]

6. L-asparaginase, EC 3.5.1.1, 3.5.1.38, 3.5.5.4
   L-Asparagine + H2O => L-Aspartate + Ammonium  (cytosol)
   Genes: ansA [b1767] or iaaA [b0828]

7. Asparagine synthase (glutamine-hydrolysing), EC 6.3.5.4
   L-Aspartate + ATP + L-Glutamine + H2O => AMP + L-Asparagine + L-Glutamate + H+ + Diphosphate  (cytosol)
   Genes: asnB [b0674]

8. Asparagine synthetase, EC 6.3.1.1, 6.3.5.4
   L-Aspartate + ATP + Ammonium => AMP + L-Asparagine + H+ + Diphosphate  (cytosol)
   Genes: asnA [b3744]

9. L-aspartase, EC 4.3.1.1
   L-Aspartate => Fumarate + Ammonium  (cytosol)
   Genes: aspA [b4139]